Lactobacillus rhamnosus strain Pen (Tjmoutinho/Lactobacillus): Propanoate metabolism
Organism: Lacticaseibacillus rhamnosus
8 reactions and 11 genes.
The model file names no subsystems; reactions are grouped by the subsystem or pathway that their identifiers have in BiGG, VMH, KEGG or MetaCyc, so a group may be only a fragment of its pathway.

- Pyruvate + D-methylmalonyl-CoA ⇌ Oxaloacetate + Propionyl-CoA in the cytosol. (S)-2-Methyl-3-oxopropanoyl-CoA:pyruvate carboxyltransferase (EC 2.1.3.1), encoded by 47715_._277_._peg_._1679.
- Pyruvate + Malonyl-CoA ⇌ Acetyl-CoA + Oxaloacetate in the cytosol. Malonyl-CoA:pyruvate carboxytransferase (EC 2.1.3.1), encoded by 47715_._277_._peg_._1679.
- CoA + 2-Oxobutyrate ⇌ Formate + Propionyl-CoA in the cytosol. propanoyl-CoA:formate C-propanoyltransferase (EC 2.3.1.-, 2.3.1.54), encoded by 47715_._277_._peg_._1718.
- Phosphate + Propionyl-CoA ⇌ CoA + Propionyl phosphate in the cytosol. propanoyl-CoA:phosphate propanoyltransferase (EC 2.3.1.-, 2.3.1.222, 2.3.1.8), encoded by 47715_._277_._peg_._2149.
- ATP + Propionate ⇌ ADP + Propionyl phosphate in the cytosol. ATP:propanoate phosphotransferase (EC 2.7.2.1, 2.7.2.15), encoded by 47715_._277_._peg_._2934 or 47715_._277_._peg_._956.
- NADP + CoA + 3-Oxopropanoate ⇌ NADPH + H+ + Malonyl-CoA in the cytosol. 3-oxopropanoate:NADP+ oxidoreductase (CoA-malonylating) (EC 1.2.1.-, 1.2.1.18, 1.2.1.75), encoded by 47715_._277_._peg_._64.
- H2O + D-methylmalonyl-CoA ⇌ CoA + H+ + Methylmalonate in the cytosol. (S)-Methylmalonyl-CoA hydrolase (EC 3.1.2.17), encoded by 47715_._277_._peg_._1185.
- NAD + 2-Hydroxybutyrate ⇌ NADH + H+ + 2-Oxobutyrate in the cytosol. 2-Hydroxybutyrate:NAD+ oxidoreductase (EC 1.1.1.27), encoded by 47715_._277_._peg_._1819 or 47715_._277_._peg_._2556 or 47715_._277_._peg_._509 or 47715_._277_._peg_._583.